Nicotinate and nicotinamide metabolism in Companilactobacillus alimentarius
Subsystem of Lactobacillus alimentarius DSM 20249 (Tjmoutinho/Lactobacillus), a genome-scale metabolic model of Companilactobacillus alimentarius. It holds 8 reactions and 7 genes.
The model file names no subsystems; reactions are grouped by the subsystem or pathway that their identifiers have in BiGG, VMH, KEGG or MetaCyc, so a group may be only a fragment of its pathway.

reaction | equation | compartment | EC | gene rule | PMID
Nicotinamide amidohydrolase | H2O + Nicotinamide → NH3 + Niacin | cytosol | 3.5.1.19, 3.5.1.4 | 1423720_._3_._peg_._767 | -
Nicotinate D-ribonucleotide:diphosphate phosphoribosyltransferase | PPi + Nicotinate ribonucleotide ⇌ PRPP + Niacin | cytosol | 2.4.2.11 | 1423720_._3_._peg_._625 | -
Nicotinate-nucleotide:pyrophosphate phosphoribosyltransferase (carboxylating) | H+ + PRPP + Quinolinate → CO2 + PPi + Nicotinate ribonucleotide | cytosol | 2.4.2.19 | 1423720_._3_._peg_._609 | -
ATP:nicotinamide-nucleotide adenylyltransferase | ATP + Nicotinate ribonucleotide ⇌ PPi + Deamido-NAD | cytosol | 2.7.7.1, 2.7.7.18 | 1423720_._3_._peg_._2092 or 1423720_._3_._peg_._2092 | -
deamido-NAD+:ammonia ligase (AMP-forming) | ATP + NH3 + Deamido-NAD → NAD + PPi + AMP + 2 H+ | cytosol | 6.3.1.5, 6.3.5.1 | 1423720_._3_._peg_._624 | -
ATP:N-ribosylnicotinamide 5'-phosphotransferase | ATP + N-Ribosylnicotinamide ⇌ ADP + H+ + Nicotinamide ribonucleotide | cytosol | 2.7.1.22 | 1423720_._3_._peg_._2204 | -
ATP:nicotinamide-nucleotide adenylyltransferase | ATP + Nicotinamide ribonucleotide ⇌ NAD + PPi | cytosol | 2.7.7.1, 2.7.7.18 | 1423720_._3_._peg_._2092 | -
ATP:NAD+ 2'-phosphotransferase | ATP + NAD ⇌ NADP + ADP + H+ | cytosol | 2.7.1.23 | 1423720_._3_._peg_._985 | -

Genes: 1423720_._3_._peg_._609, 1423720_._3_._peg_._767, 1423720_._3_._peg_._2092, 1423720_._3_._peg_._625, 1423720_._3_._peg_._2204, 1423720_._3_._peg_._985, 1423720_._3_._peg_._624